# Cardiolipin Biosynthesis CL(18:2(9Z,12Z)/20:2(11Z,14Z)/22:5(4Z,7Z,10Z,13Z,16Z)/20:3(11Z,14Z,17Z)) (SMP0218081)

Organism: Homo sapiens
Category: Metabolite Pathway / Metabolic

## Summary
Cardiolipin (CL) is an important component of the inner mitochondrial membrane where it constitutes about 20% of the total lipid composition. It is essential for the optimal function of numerous enzymes that are involved in mitochondrial energy metabolism (Wikipedia). Cardiolipin biosynthesis occurs mainly in the mitochondria, but there also exists an alternative synthesis route for CDP-diacylglycerol that takes place in the endoplasmic reticulum. This second route may supplement this pathway. All membrane-localized enzymes are coloured dark green in the image. First, dihydroxyacetone phosphate (or glycerone phosphate) from glycolysis is used by the cytosolic enzyme glycerol-3-phosphate dehydrogenase [NAD(+)] to synthesize sn-glycerol 3-phosphate. Second, the mitochondrial outer membrane enzyme glycerol-3-phosphate acyltransferase esterifies an acyl-group to the sn-1 position of sn-glycerol 3-phosphate to form 1-acyl-sn-glycerol 3-phosphate (lysophosphatidic acid or LPA). Third, the enzyme 1-acyl-sn-glycerol-3-phosphate acyltransferase converts LPA into phosphatidic acid (PA or 1,2-diacyl-sn-glycerol 3-phosphate) by esterifying an acyl-group to the sn-2 position of the glycerol backbone. PA is then transferred to the inner mitochondrial membrane to continue cardiolipin synthesis. Fourth, magnesium-dependent phosphatidate cytidylyltransferase catalyzes the conversion of PA into CDP-diacylglycerol. Fifth, CDP-diacylglycerol--glycerol-3-phosphate 3-phosphatidyltransferase synthesizes phosphatidylglycerophosphate (PGP). Sixth, phosphatidylglycerophosphatase and protein-tyrosine phosphatase dephosphorylates PGP to form phosphatidylglycerol (PG). Last, cardiolipin synthase catalyzes the synthesis of cardiolipin by transferring a phosphatidyl group from a second CDP-diacylglycerol to PG. It requires a divalent metal cation cofactor.

## References
PMID 21173190, PMID 22409430, PMID 18238778, PMID 16460752, PMID 24549054, PMID 7772607, PMID 14702039, PMID 17974005